# Biosynthesis of amino acids - Paenibacillus hexagrammi
KEGG pathway phex01230
Organism: Paenibacillus hexagrammi (Prokaryotes > Bacteria > Bacilli > Paenibacillus)
The steps and any description are KEGG's general ones. This genome's genes are matched to them by orthology.
Only part of this genome's gene assignments is listed here.
Class: Pathway map

Valine/isoleucine biosynthesis, pyruvate => valine / 2-oxobutanoate => isoleucine (module M00019, complete in this genome):
1. Pyruvate => (S)-2-Acetolactate. (S)-2-Acetolactate + CO2 <=> 2 Pyruvate (R00226, EC 2.2.1.6). Catalysed by acetolactate synthase I/II/III large subunit: ilvB (L0M14_04010); acetolactate synthase I/III small subunit: ilvN (L0M14_04015).
2. (S)-2-Acetolactate <=> 3-Hydroxy-3-methyl-2-oxobutanoic acid (R05071, EC 1.1.1.86). Catalysed by ketol-acid reductoisomerase: ilvC (L0M14_04020).
3. 3-Hydroxy-3-methyl-2-oxobutanoic acid => (R)-2,3-Dihydroxy-3-methylbutanoate. (R)-2,3-Dihydroxy-3-methylbutanoate + NADP+ <=> 3-Hydroxy-3-methyl-2-oxobutanoic acid + NADPH + H+ (R04440, EC 1.1.1.86). Catalysed by ketol-acid reductoisomerase: ilvC.
Alternative to steps 2-3: (S)-2-Acetolactate => (R)-2,3-Dihydroxy-3-methylbutanoate. (R)-2,3-Dihydroxy-3-methylbutanoate + NADP+ <=> (S)-2-Acetolactate + NADPH + H+ (R04439, EC 1.1.1.86). Catalysed by ketol-acid reductoisomerase: ilvC.
4. (R)-2,3-Dihydroxy-3-methylbutanoate => 3-Methyl-2-oxobutanoic acid. (R)-2,3-Dihydroxy-3-methylbutanoate <=> 3-Methyl-2-oxobutanoic acid + H2O (R04441, EC 4.2.1.9). Catalysed by dihydroxy-acid dehydratase: ilvD (L0M14_21785).
5. 3-Methyl-2-oxobutanoic acid <=> L-Valine. L-Valine + 2-Oxoglutarate <=> 3-Methyl-2-oxobutanoic acid + L-Glutamate (R01214, EC 2.6.1.42). Catalysed by branched-chain amino acid aminotransferase: L0M14_25800.
6. New starting compound: 2-Oxobutanoate => (S)-2-Aceto-2-hydroxybutanoate. Pyruvate + 2-Oxobutanoate <=> (S)-2-Aceto-2-hydroxybutanoate + CO2 (R08648, EC 2.2.1.6). Catalysed by acetolactate synthase I/II/III large subunit: ilvB; acetolactate synthase I/III small subunit: ilvN.
7. (S)-2-Aceto-2-hydroxybutanoate <=> (R)-3-Hydroxy-3-methyl-2-oxopentanoate (R05069, EC 1.1.1.86). Catalysed by ketol-acid reductoisomerase: ilvC.
8. (R)-3-Hydroxy-3-methyl-2-oxopentanoate => (R)-2,3-Dihydroxy-3-methylpentanoate. (R)-2,3-Dihydroxy-3-methylpentanoate + NADP+ <=> (R)-3-Hydroxy-3-methyl-2-oxopentanoate + NADPH + H+ (R05068, EC 1.1.1.86). Catalysed by ketol-acid reductoisomerase: ilvC.
9. (R)-2,3-Dihydroxy-3-methylpentanoate => (S)-3-Methyl-2-oxopentanoic acid. (R)-2,3-Dihydroxy-3-methylpentanoate <=> (S)-3-Methyl-2-oxopentanoic acid + H2O (R05070, EC 4.2.1.9). Catalysed by dihydroxy-acid dehydratase: ilvD.
10. (S)-3-Methyl-2-oxopentanoic acid <=> L-Isoleucine. L-Isoleucine + 2-Oxoglutarate <=> (S)-3-Methyl-2-oxopentanoic acid + L-Glutamate (R02199, EC 2.6.1.42). Catalysed by branched-chain amino acid aminotransferase: L0M14_25800.

Histidine biosynthesis, PRPP => histidine (module M00026, complete in this genome):
1. 5-Phospho-alpha-D-ribose 1-diphosphate => 1-(5-Phospho-D-ribosyl)-ATP. 1-(5-Phospho-D-ribosyl)-ATP + Diphosphate <=> ATP + 5-Phospho-alpha-D-ribose 1-diphosphate (R01071, EC 2.4.2.17). Catalysed by ATP phosphoribosyltransferase: hisG (L0M14_26495).
2. 1-(5-Phospho-D-ribosyl)-ATP => Phosphoribosyl-AMP. 1-(5-Phospho-D-ribosyl)-ATP + H2O <=> Phosphoribosyl-AMP + Diphosphate (R04035, EC 3.6.1.31). Catalysed by phosphoribosyl-AMP cyclohydrolase / phosphoribosyl-ATP pyrophosphohydrolase: hisIE (L0M14_26465).
3. Phosphoribosyl-AMP => 5-(5-Phospho-D-ribosylaminoformimino)-1-(5-phosphoribosyl)-imidazole-4-carboxamide. Phosphoribosyl-AMP + H2O <=> 5-(5-Phospho-D-ribosylaminoformimino)-1-(5-phosphoribosyl)-imidazole-4-carboxamide (R04037, EC 3.5.4.19). Catalysed by phosphoribosyl-AMP cyclohydrolase / phosphoribosyl-ATP pyrophosphohydrolase: hisIE.
4. 5-(5-Phospho-D-ribosylaminoformimino)-1-(5-phosphoribosyl)-imidazole-4-carboxamide <=> N-(5'-Phospho-D-1'-ribulosylformimino)-5-amino-1-(5''-phospho-D-ribosyl)-4-imidazolecarboxamide (R04640, EC 5.3.1.16). Catalysed by phosphoribosylformimino-5-aminoimidazole carboxamide ribotide isomerase: hisA (L0M14_26475).
5. N-(5'-Phospho-D-1'-ribulosylformimino)-5-amino-1-(5''-phospho-D-ribosyl)-4-imidazolecarboxamide => D-erythro-1-(Imidazol-4-yl)glycerol 3-phosphate. N-(5'-Phospho-D-1'-ribulosylformimino)-5-amino-1-(5''-phospho-D-ribosyl)-4-imidazolecarboxamide + L-Glutamine <=> D-erythro-1-(Imidazol-4-yl)glycerol 3-phosphate + 1-(5'-Phosphoribosyl)-5-amino-4-imidazolecarboxamide + L-Glutamate (R04558, EC 4.3.2.10). Catalysed by imidazole glycerol-phosphate synthase subunit HisF: hisF (L0M14_26470); imidazole glycerol-phosphate synthase subunit HisH: hisH (L0M14_26480).
6. D-erythro-1-(Imidazol-4-yl)glycerol 3-phosphate => 3-(Imidazol-4-yl)-2-oxopropyl phosphate. D-erythro-1-(Imidazol-4-yl)glycerol 3-phosphate <=> 3-(Imidazol-4-yl)-2-oxopropyl phosphate + H2O (R03457, EC 4.2.1.19). Catalysed by imidazoleglycerol-phosphate dehydratase: hisB (L0M14_26485).
7. 3-(Imidazol-4-yl)-2-oxopropyl phosphate => L-Histidinol phosphate. L-Histidinol phosphate + 2-Oxoglutarate <=> 3-(Imidazol-4-yl)-2-oxopropyl phosphate + L-Glutamate (R03243, EC 2.6.1.9). Catalysed by histidinol-phosphate aminotransferase: hisC (L0M14_14600), hisC (L0M14_24380).
8. L-Histidinol phosphate => L-Histidinol. L-Histidinol phosphate + H2O <=> L-Histidinol + Orthophosphate (R03013, EC 3.1.3.15). Catalysed by histidinol-phosphatase (PHP family): L0M14_20840, hisJ (L0M14_26460).
9. L-Histidinol => L-Histidinal. L-Histidinol + NAD+ <=> L-Histidinal + NADH + H+ (R03012, EC 1.1.1.23). Catalysed by histidinol dehydrogenase: hisD (L0M14_26490).
10. L-Histidinal => L-Histidine. L-Histidinal + H2O + NAD+ <=> L-Histidine + NADH + H+ (R01163, EC 1.1.1.23). Catalysed by histidinol dehydrogenase: hisD.

Tryptophan biosynthesis, chorismate => tryptophan (module M00023, complete in this genome):
1. Chorismate => Anthranilate. Chorismate + Ammonia <=> Anthranilate + Pyruvate + H2O (R00985, EC 4.1.3.27). Catalysed by anthranilate synthase component I: L0M14_03080, trpE (L0M14_14630); anthranilate synthase: L0M14_16820. Alternatively: Chorismate + L-Glutamine <=> Anthranilate + Pyruvate + L-Glutamate (R00986, EC 4.1.3.27). Catalysed by anthranilate synthase component I: L0M14_03080, trpE; anthranilate synthase: L0M14_16820.
2. Anthranilate => N-(5-Phospho-D-ribosyl)anthranilate. N-(5-Phospho-D-ribosyl)anthranilate + Diphosphate <=> Anthranilate + 5-Phospho-alpha-D-ribose 1-diphosphate (R01073, EC 2.4.2.18). Catalysed by anthranilate phosphoribosyltransferase: trpD (L0M14_14625).
3. N-(5-Phospho-D-ribosyl)anthranilate <=> 1-(2-Carboxyphenylamino)-1-deoxy-D-ribulose 5-phosphate (R03509, EC 5.3.1.24). Catalysed by phosphoribosylanthranilate isomerase: L0M14_14615.
4. 1-(2-Carboxyphenylamino)-1-deoxy-D-ribulose 5-phosphate => Indoleglycerol phosphate. 1-(2-Carboxyphenylamino)-1-deoxy-D-ribulose 5-phosphate <=> Indoleglycerol phosphate + CO2 + H2O (R03508, EC 4.1.1.48). Catalysed by indole-3-glycerol phosphate synthase: trpC (L0M14_14620).
5. Indoleglycerol phosphate => L-Tryptophan. L-Serine + Indoleglycerol phosphate <=> L-Tryptophan + D-Glyceraldehyde 3-phosphate + H2O (R02722, EC 4.2.1.20). Catalysed by tryptophan synthase alpha chain: trpA (L0M14_14605), trpA (L0M14_15720); tryptophan synthase beta chain: trpB (L0M14_14610), trpB (L0M14_15715).

Ornithine biosynthesis, glutamate => ornithine (module M00028, complete in this genome):
1. L-Glutamate => N-Acetyl-L-glutamate. Acetyl-CoA + L-Glutamate <=> CoA + N-Acetyl-L-glutamate (R00259, EC 2.3.1.1). Catalysed by amino-acid N-acetyltransferase: L0M14_07870; glutamate N-acetyltransferase / amino-acid N-acetyltransferase: argJ (L0M14_27220).
2. N-Acetyl-L-glutamate => N-Acetyl-L-glutamate 5-phosphate. ATP + N-Acetyl-L-glutamate <=> ADP + N-Acetyl-L-glutamate 5-phosphate (R02649, EC 2.7.2.8). Catalysed by acetylglutamate kinase: argB (L0M14_27215).
3. N-Acetyl-L-glutamate 5-phosphate => N-Acetyl-L-glutamate 5-semialdehyde. N-Acetyl-L-glutamate 5-semialdehyde + Orthophosphate + NADP+ <=> N-Acetyl-L-glutamate 5-phosphate + NADPH + H+ (R03443, EC 1.2.1.38). Catalysed by N-acetyl-gamma-glutamyl-phosphate reductase: argC (L0M14_27225).
4. N-Acetyl-L-glutamate 5-semialdehyde => N-Acetylornithine. N-Acetylornithine + 2-Oxoglutarate <=> N-Acetyl-L-glutamate 5-semialdehyde + L-Glutamate (R02283, EC 2.6.1.11). Catalysed by acetylornithine/N-succinyldiaminopimelate aminotransferase: L0M14_07570, L0M14_27210.
5. N-Acetylornithine => L-Ornithine. N-Acetylornithine + H2O <=> Acetate + L-Ornithine (R00669, EC 3.5.1.16). Catalysed by acetylornithine deacetylase: L0M14_10780. Alternatively: N-Acetylornithine + L-Glutamate <=> L-Ornithine + N-Acetyl-L-glutamate (R02282, EC 2.3.1.35). Catalysed by glutamate N-acetyltransferase / amino-acid N-acetyltransferase: argJ.

Pentose phosphate pathway, non-oxidative phase, fructose-6P => ribose-5P (module M00007, complete in this genome):
1. D-Fructose 6-phosphate + D-Glyceraldehyde 3-phosphate <=> D-Erythrose 4-phosphate + D-Xylulose 5-phosphate (R01067, EC 2.2.1.1). Catalysed by transketolase: tkt (L0M14_03745), L0M14_11395, L0M14_11400, tkt (L0M14_22765).
2. D-Erythrose 4-phosphate + D-Fructose 6-phosphate <=> Sedoheptulose 7-phosphate + D-Glyceraldehyde 3-phosphate. Sedoheptulose 7-phosphate + D-Glyceraldehyde 3-phosphate <=> D-Erythrose 4-phosphate + D-Fructose 6-phosphate (R08575, EC 2.2.1.2). Catalysed by transaldolase: fsa (L0M14_22760).
3. Sedoheptulose 7-phosphate + D-Glyceraldehyde 3-phosphate <=> D-Ribose 5-phosphate + D-Xylulose 5-phosphate (R01641, EC 2.2.1.1). Catalysed by transketolase: tkt, L0M14_11395, L0M14_11400.
4. D-Xylulose 5-phosphate <=> D-Ribulose 5-phosphate. D-Ribulose 5-phosphate <=> D-Xylulose 5-phosphate (R01529, EC 5.1.3.1). Catalysed by ribulose-phosphate 3-epimerase: rpe (L0M14_09310).
5. D-Ribulose 5-phosphate <=> D-Ribose 5-phosphate. D-Ribose 5-phosphate <=> D-Ribulose 5-phosphate (R01056, EC 5.3.1.6). Catalysed by ribose 5-phosphate isomerase A: rpiA (L0M14_10405); ribose 5-phosphate isomerase B: rpiB (L0M14_27800).

Proline biosynthesis, glutamate => proline (module M00015, complete in this genome):
1. L-Glutamate => L-Glutamyl 5-phosphate. ATP + L-Glutamate <=> ADP + L-Glutamyl 5-phosphate (R00239, EC 2.7.2.11). Catalysed by glutamate 5-kinase: proB (L0M14_14370).
2. L-Glutamyl 5-phosphate => L-Glutamate 5-semialdehyde. L-Glutamate 5-semialdehyde + Orthophosphate + NADP+ <=> L-Glutamyl 5-phosphate + NADPH + H+ (R03313, EC 1.2.1.41). Catalysed by glutamate-5-semialdehyde dehydrogenase: L0M14_14375.
3. L-Glutamate 5-semialdehyde => (S)-1-Pyrroline-5-carboxylate. L-Glutamate 5-semialdehyde <=> (S)-1-Pyrroline-5-carboxylate + H2O (R03314). Non-enzymatic.
4. (S)-1-Pyrroline-5-carboxylate => L-Proline. L-Proline + NADP+ <=> (S)-1-Pyrroline-5-carboxylate + NADPH + H+ (R01251, EC 1.5.1.2). Catalysed by pyrroline-5-carboxylate reductase: proC (L0M14_14380).

Cysteine biosynthesis, serine => cysteine (module M00021, complete in this genome):
1. L-Serine => O-Acetyl-L-serine. L-Serine + Acetyl-CoA <=> O-Acetyl-L-serine + CoA (R00586, EC 2.3.1.30). Catalysed by serine O-acetyltransferase: cysE (L0M14_30050).
2. O-Acetyl-L-serine + Hydrogen sulfide => L-Cysteine. O-Acetyl-L-serine + Hydrogen sulfide <=> L-Cysteine + Acetate (R00897, EC 2.5.1.47). Catalysed by cysteine synthase: cysK (L0M14_04550), cysK (L0M14_22365), cysK (L0M14_26680).

Methionine biosynthesis, aspartate => homoserine => methionine (module M00017, partly present):
1. L-Aspartate => 4-Phospho-L-aspartate. ATP + L-Aspartate <=> ADP + 4-Phospho-L-aspartate (R00480, EC 2.7.2.4). Catalysed by aspartate kinase: dapG (L0M14_09960), L0M14_15455.
2. 4-Phospho-L-aspartate => L-Aspartate 4-semialdehyde. Reaction R02291.
3. L-Aspartate 4-semialdehyde => L-Homoserine. L-Homoserine + NAD+ <=> L-Aspartate 4-semialdehyde + NADH + H+ (R01773, EC 1.1.1.3). Catalysed by homoserine dehydrogenase: L0M14_11825, L0M14_19860. Alternatively: L-Homoserine + NADP+ <=> L-Aspartate 4-semialdehyde + NADPH + H+ (R01775, EC 1.1.1.3). Catalysed by homoserine dehydrogenase: L0M14_11825, L0M14_19860.
4. L-Homoserine => O-Succinyl-L-homoserine. Succinyl-CoA + L-Homoserine <=> CoA + O-Succinyl-L-homoserine (R01777, EC 2.3.1.46). Catalysed by homoserine O-acetyltransferase/O-succinyltransferase: L0M14_11960; homoserine O-succinyltransferase/O-acetyltransferase: metA (L0M14_04950).
5. O-Succinyl-L-homoserine => L-Cystathionine. O-Succinyl-L-homoserine + L-Cysteine <=> L-Cystathionine + Succinate (R03260, EC 2.5.1.48). Catalysed by cystathionine gamma-synthase: L0M14_04955.
6. From the product of step 3: L-Homoserine => O-Phospho-L-homoserine. ATP + L-Homoserine <=> ADP + O-Phospho-L-homoserine (R01771, EC 2.7.1.39). Catalysed by homoserine kinase: thrB (L0M14_19855).
7. O-Phospho-L-homoserine => L-Cystathionine. Reaction R13363.
8. L-Cystathionine => L-Homocysteine. L-Cystathionine + H2O <=> L-Homocysteine + Ammonia + Pyruvate (R01286, EC 4.4.1.13). Catalysed by cysteine-S-conjugate beta-lyase: L0M14_11830.
9. L-Homocysteine => L-Methionine. 5-Methyltetrahydropteroyltri-L-glutamate + L-Homocysteine <=> Tetrahydropteroyltri-L-glutamate + L-Methionine (R04405, EC 2.1.1.14). Catalysed by 5-methyltetrahydropteroyltriglutamate--homocysteine methyltransferase: metE (L0M14_12075).

Lysine biosynthesis, acetyl-DAP pathway, aspartate => lysine (module M00525, partly present):
1. L-Aspartate => 4-Phospho-L-aspartate. Reaction R00480 (dapG, L0M14_15455), as in step 1 of module M00017.
2. 4-Phospho-L-aspartate => L-Aspartate 4-semialdehyde. Reaction R02291.
3. L-Aspartate 4-semialdehyde => (2S,4S)-4-Hydroxy-2,3,4,5-tetrahydrodipicolinate. L-Aspartate 4-semialdehyde + Pyruvate <=> (2S,4S)-4-Hydroxy-2,3,4,5-tetrahydrodipicolinate + H2O (R10147, EC 4.3.3.7). Catalysed by 4-hydroxy-tetrahydrodipicolinate synthase: dapA (L0M14_08590), dapA (L0M14_09965), L0M14_11350.
4. (2S,4S)-4-Hydroxy-2,3,4,5-tetrahydrodipicolinate => 2,3,4,5-Tetrahydrodipicolinate. 2,3,4,5-Tetrahydrodipicolinate + NAD+ + H2O <=> (2S,4S)-4-Hydroxy-2,3,4,5-tetrahydrodipicolinate + NADH + H+ (R04198, EC 1.17.1.8). Catalysed by 4-hydroxy-tetrahydrodipicolinate reductase: dapB (L0M14_14515). Alternatively: 2,3,4,5-Tetrahydrodipicolinate + NADP+ + H2O <=> (2S,4S)-4-Hydroxy-2,3,4,5-tetrahydrodipicolinate + NADPH + H+ (R04199, EC 1.17.1.8). Catalysed by 4-hydroxy-tetrahydrodipicolinate reductase: dapB.
5. 2,3,4,5-Tetrahydrodipicolinate => N-Acetyl-L-2-amino-6-oxopimelate. 2,3,4,5-Tetrahydrodipicolinate + Acetyl-CoA + H2O <=> N-Acetyl-L-2-amino-6-oxopimelate + CoA (R04364, EC 2.3.1.89). Catalysed by tetrahydrodipicolinate N-acetyltransferase: dapD (L0M14_08520).
6. N-Acetyl-L-2-amino-6-oxopimelate => N6-Acetyl-LL-2,6-diaminoheptanedioate. Reaction R04467.
7. N6-Acetyl-LL-2,6-diaminoheptanedioate => LL-2,6-Diaminoheptanedioate. N6-Acetyl-LL-2,6-diaminoheptanedioate + H2O <=> Acetate + LL-2,6-Diaminoheptanedioate (R02733, EC 3.5.1.47). Catalysed by N-acetyldiaminopimelate deacetylase: L0M14_08515.
8. LL-2,6-Diaminoheptanedioate => meso-2,6-Diaminoheptanedioate. Reaction R02735.
9. meso-2,6-Diaminoheptanedioate => L-Lysine. meso-2,6-Diaminoheptanedioate <=> L-Lysine + CO2 (R00451, EC 4.1.1.20). Catalysed by diaminopimelate decarboxylase: L0M14_04755, lysA (L0M14_14985), L0M14_16045.

Arginine biosynthesis, glutamate => acetylcitrulline => arginine (module M00845, partly present):
1. L-Glutamate => N-Acetyl-L-glutamate. Reaction R00259 (L0M14_07870, argJ), as in step 1 of module M00028.
2. N-Acetyl-L-glutamate => N-Acetyl-L-glutamate 5-phosphate. Reaction R02649 (argB), as in step 2 of module M00028.
3. N-Acetyl-L-glutamate 5-phosphate => N-Acetyl-L-glutamate 5-semialdehyde. Reaction R03443 (argC), as in step 3 of module M00028.
4. N-Acetyl-L-glutamate 5-semialdehyde => N-Acetylornithine. Reaction R02283 (L0M14_07570, L0M14_27210), as in step 4 of module M00028.
5. N-Acetylornithine + Carbamoyl phosphate => N-Acetyl-L-citrulline. Reaction R07245.
6. N-Acetyl-L-citrulline => L-Citrulline. N-Acetyl-L-citrulline + H2O <=> Acetate + L-Citrulline (R09107, EC 3.5.1.16). Catalysed by acetylornithine deacetylase: L0M14_10780.
7. L-Citrulline + L-Aspartate => N-(L-Arginino)succinate. ATP + L-Citrulline + L-Aspartate <=> AMP + Diphosphate + N-(L-Arginino)succinate (R01954, EC 6.3.4.5). Catalysed by argininosuccinate synthase: L0M14_27200.
8. N-(L-Arginino)succinate => L-Arginine + Fumarate. Reaction R01086.

Shikimate pathway, phosphoenolpyruvate + erythrose-4P => chorismate (module M00022, partly present):
1. Phosphoenolpyruvate + D-Erythrose 4-phosphate => 2-Dehydro-3-deoxy-D-arabino-heptonate 7-phosphate. Phosphoenolpyruvate + D-Erythrose 4-phosphate + H2O <=> 2-Dehydro-3-deoxy-D-arabino-heptonate 7-phosphate + Orthophosphate (R01826, EC 2.5.1.54). Catalysed by 3-deoxy-7-phosphoheptulonate synthase: aroF (L0M14_05050).
2. 2-Dehydro-3-deoxy-D-arabino-heptonate 7-phosphate => 3-Dehydroquinate. Reaction R03083.
3. 3-Dehydroquinate => 3-Dehydroshikimate. 3-Dehydroquinate <=> 3-Dehydroshikimate + H2O (R03084, EC 4.2.1.10). Catalysed by 3-dehydroquinate dehydratase II: aroQ (L0M14_15470).
4. 3-Dehydroshikimate => Shikimate. Shikimate + NADP+ <=> 3-Dehydroshikimate + NADPH + H+ (R02413, EC 1.1.1.25). Catalysed by shikimate dehydrogenase: aroE (L0M14_07735).
5. Shikimate => Shikimate 3-phosphate. ATP + Shikimate <=> ADP + Shikimate 3-phosphate (R02412, EC 2.7.1.71). Catalysed by shikimate kinase: L0M14_08985.
6. Shikimate 3-phosphate => 5-O-(1-Carboxyvinyl)-3-phosphoshikimate. Reaction R03460.
7. 5-O-(1-Carboxyvinyl)-3-phosphoshikimate => Chorismate. 5-O-(1-Carboxyvinyl)-3-phosphoshikimate <=> Chorismate + Orthophosphate (R01714, EC 4.2.3.5). Catalysed by chorismate synthase: aroC (L0M14_14645).

Glycolysis, core module involving three-carbon compounds (module M00002, partly present):
1. Glycerone phosphate <=> D-Glyceraldehyde 3-phosphate. D-Glyceraldehyde 3-phosphate <=> Glycerone phosphate (R01015, EC 5.3.1.1). Catalysed by triosephosphate isomerase (TIM): tpiA (L0M14_26385).
2. D-Glyceraldehyde 3-phosphate <=> 3-Phospho-D-glyceroyl phosphate. D-Glyceraldehyde 3-phosphate + Orthophosphate + NAD+ <=> 3-Phospho-D-glyceroyl phosphate + NADH + H+ (R01061, EC 1.2.1.12). Catalysed by glyceraldehyde 3-phosphate dehydrogenase (phosphorylating): gap (L0M14_26395).
3. 3-Phospho-D-glyceroyl phosphate <=> 3-Phospho-D-glycerate. Reaction R01512.
4. 3-Phospho-D-glycerate <=> 2-Phospho-D-glycerate. 2-Phospho-D-glycerate <=> 3-Phospho-D-glycerate (R01518, EC 5.4.2.12). Catalysed by 2,3-bisphosphoglycerate-independent phosphoglycerate mutase: gpmI (L0M14_26380).
5. 2-Phospho-D-glycerate <=> Phosphoenolpyruvate. 2-Phospho-D-glycerate <=> Phosphoenolpyruvate + H2O (R00658, EC 4.2.1.11). Catalysed by enolase 1/2/3: eno (L0M14_26375).
6. Phosphoenolpyruvate => Pyruvate. ATP + Pyruvate <=> ADP + Phosphoenolpyruvate (R00200, EC 2.7.1.40). Catalysed by pyruvate kinase: pyk (L0M14_06085), pyk (L0M14_26065).

Phenylalanine biosynthesis, chorismate => phenylpyruvate => phenylalanine (module M00024, partly present):
1. Chorismate <=> Prephenate (R01715, EC 5.4.99.5). Catalysed by chorismate mutase: L0M14_29390; chorismate mutase: aroH (L0M14_14635); chorismate mutase: L0M14_19865.
2. Prephenate => Phenylpyruvate. Prephenate <=> Phenylpyruvate + H2O + CO2 (R01373, EC 4.2.1.51). Catalysed by prephenate dehydratase: pheA (L0M14_19850).
3. Phenylpyruvate => L-Phenylalanine. L-Phenylalanine + 2-Oxoglutarate <=> Phenylpyruvate + L-Glutamate (R00694, EC 2.6.1.9). Catalysed by histidinol-phosphate aminotransferase: hisC.

Tyrosine biosynthesis, chorismate => HPP => tyrosine (module M00025, partly present):
1. Chorismate => Prephenate. Reaction R01715 (L0M14_29390, aroH, L0M14_19865), as in step 1 of module M00024.
2. Prephenate => 3-(4-Hydroxyphenyl)pyruvate. Prephenate + NAD+ <=> 3-(4-Hydroxyphenyl)pyruvate + CO2 + NADH + H+ (R01728, EC 1.3.1.12). Catalysed by prephenate dehydrogenase: L0M14_14595.
3. 3-(4-Hydroxyphenyl)pyruvate => L-Tyrosine. L-Tyrosine + 2-Oxoglutarate <=> 3-(4-Hydroxyphenyl)pyruvate + L-Glutamate (R00734, EC 2.6.1.9). Catalysed by histidinol-phosphate aminotransferase: hisC.

Urea cycle (module M00029, partly present):
1. Ammonia => Carbamoyl phosphate. Reaction R00149.
2. Carbamoyl phosphate + L-Ornithine => L-Citrulline. Carbamoyl phosphate + L-Ornithine <=> Orthophosphate + L-Citrulline (R01398, EC 2.1.3.3). Catalysed by ornithine carbamoyltransferase: argF (L0M14_27205).
3. L-Citrulline + L-Aspartate => N-(L-Arginino)succinate. Reaction R01954 (L0M14_27200), as in step 7 of module M00845.
4. N-(L-Arginino)succinate => L-Arginine + Fumarate. Reaction R01086.
5. L-Arginine => L-Ornithine + Urea. L-Arginine + H2O <=> L-Ornithine + Urea (R00551, EC 3.5.3.1). Catalysed by arginase: rocF (L0M14_12760).

Isoleucine biosynthesis, pyruvate => 2-oxobutanoate (module M00535, partly present):
1. Pyruvate => (R)-2-Methylmalate. Reaction R07399.
2. (R)-2-Methylmalate => 2-Methylmaleate. (R)-2-Methylmalate <=> 2-Methylmaleate + H2O (R03896, EC 4.2.1.35). Catalysed by 3-isopropylmalate/(R)-2-methylmalate dehydratase large subunit: leuC (L0M14_14260); 3-isopropylmalate/(R)-2-methylmalate dehydratase small subunit: leuD (L0M14_14255).
3. 2-Methylmaleate => D-erythro-3-Methylmalate. 2-Methylmaleate + H2O <=> D-erythro-3-Methylmalate (R03898, EC 4.2.1.35). Catalysed by 3-isopropylmalate/(R)-2-methylmalate dehydratase large subunit: leuC; 3-isopropylmalate/(R)-2-methylmalate dehydratase small subunit: leuD.
4. D-erythro-3-Methylmalate => 2-Oxobutanoate. 2-Oxobutanoate + CO2 + NADH + H+ <=> D-erythro-3-Methylmalate + NAD+ (R00994, EC 1.1.1.85). Catalysed by 3-isopropylmalate dehydrogenase: leuB (L0M14_04035).

Serine biosynthesis, glycerate-3P => serine (module M00020, partly present):
1. 3-Phospho-D-glycerate <=> 3-Phosphonooxypyruvate. 3-Phospho-D-glycerate + NAD+ <=> 3-Phosphonooxypyruvate + NADH + H+ (R01513, EC 1.1.1.95). Catalysed by D-3-phosphoglycerate dehydrogenase / 2-oxoglutarate reductase: serA (L0M14_14875).
2. 3-Phosphonooxypyruvate <=> O-Phospho-L-serine. O-Phospho-L-serine + 2-Oxoglutarate <=> 3-Phosphonooxypyruvate + L-Glutamate (R04173, EC 2.6.1.52). Catalysed by phosphoserine aminotransferase: serC (L0M14_05080).
3. O-Phospho-L-serine => L-Serine. Reaction R00582.

Formaldehyde assimilation, ribulose monophosphate pathway (module M00345, partly present):
1. D-Ribulose 5-phosphate + Formaldehyde <=> D-arabino-Hex-3-ulose 6-phosphate. Reaction R05338.
2. D-arabino-Hex-3-ulose 6-phosphate <=> D-Fructose 6-phosphate. Reaction R05339.
3. D-Fructose 6-phosphate <=> D-Fructose 1,6-bisphosphate. ATP + D-Fructose 6-phosphate <=> ADP + D-Fructose 1,6-bisphosphate (R00756, EC 2.7.1.11). Catalysed by 6-phosphofructokinase 1: pfkA (L0M14_17615).
4. D-Fructose 1,6-bisphosphate <=> D-Glyceraldehyde 3-phosphate. D-Fructose 1,6-bisphosphate <=> Glycerone phosphate + D-Glyceraldehyde 3-phosphate (R01068, EC 4.1.2.13). Catalysed by fructose-bisphosphate aldolase, class II: fba (L0M14_29895).

Citrate cycle, first carbon oxidation, oxaloacetate => 2-oxoglutarate (module M00010, partly present):
1. Oxaloacetate + Acetyl-CoA => Citrate. Citrate + CoA <=> Acetyl-CoA + H2O + Oxaloacetate (R00351, EC 2.3.3.5). Catalysed by 2-methylcitrate synthase: citZ (L0M14_06125).
2. Citrate => Isocitrate. Citrate <=> cis-Aconitate + H2O (R01325, EC 4.2.1.3). Catalysed by aconitate hydratase A / 2-methylisocitrate dehydratase: acnA (L0M14_24980). Then: Isocitrate <=> cis-Aconitate + H2O (R01900, EC 4.2.1.3). Catalysed by aconitate hydratase A / 2-methylisocitrate dehydratase: acnA. Alternatively: Citrate <=> Isocitrate (R01324, EC 4.2.1.3). Catalysed by aconitate hydratase A / 2-methylisocitrate dehydratase: acnA.
3. Isocitrate => 2-Oxoglutarate. Reaction R01899 then R00268 or R00267 or R00709.

Further reactions:
N-Succinyl-2-L-amino-6-oxoheptanedioate => N-Succinyl-LL-2,6-diaminoheptanedioate. N-Succinyl-LL-2,6-diaminoheptanedioate + 2-Oxoglutarate <=> N-Succinyl-2-L-amino-6-oxoheptanedioate + L-Glutamate (R04475, EC 2.6.1.17). Catalysed by acetylornithine/N-succinyldiaminopimelate aminotransferase: L0M14_07570, L0M14_27210.
2,3,4,5-Tetrahydrodipicolinate => LL-2,6-Diaminoheptanedioate. LL-2,6-Diaminoheptanedioate + 2-Oxoglutarate <=> 2,3,4,5-Tetrahydrodipicolinate + L-Glutamate + H2O (R07613, EC 2.6.1.83). Catalysed by LL-diaminopimelate aminotransferase: L0M14_04650.
L-Methionine => S-Adenosyl-L-methionine. Orthophosphate + Diphosphate + S-Adenosyl-L-methionine <=> ATP + L-Methionine + H2O (R00177, EC 2.5.1.6). Catalysed by S-adenosylmethionine synthetase: metK (L0M14_27515).
O-Phospho-L-homoserine => L-Threonine. O-Phospho-L-homoserine + H2O <=> L-Threonine + Orthophosphate (R01466, EC 4.2.3.1). Catalysed by threonine synthase: L0M14_15750, thrC (L0M14_26010).
L-Arogenate => L-Phenylalanine. L-Arogenate <=> L-Phenylalanine + H2O + CO2 (R00691, EC 4.2.1.51). Catalysed by prephenate dehydratase: pheA.
D-Ribose 5-phosphate => 5-Phospho-alpha-D-ribose 1-diphosphate. ATP + D-Ribose 5-phosphate <=> AMP + 5-Phospho-alpha-D-ribose 1-diphosphate (R01049, EC 2.7.6.1). Catalysed by ribose-phosphate pyrophosphokinase: L0M14_26455.
L-Aspartate 4-semialdehyde => L-2,4-Diaminobutanoate. L-Glutamate + L-Aspartate 4-semialdehyde <=> 2-Oxoglutarate + L-2,4-Diaminobutanoate (R06977, EC 2.6.1.76). Catalysed by diaminobutyrate-2-oxoglutarate transaminase: L0M14_14000, ectB (L0M14_21980).
3-Methyl-2-oxobutanoic acid => alpha-Isopropylmalate. alpha-Isopropylmalate + CoA <=> Acetyl-CoA + 3-Methyl-2-oxobutanoic acid + H2O (R01213, EC 2.3.3.13). Catalysed by 2-isopropylmalate synthase: L0M14_03220, leuA (L0M14_11635), cimA (L0M14_17485).
alpha-Isopropylmalate => (2R,3S)-3-Isopropylmalate. (2R,3S)-3-Isopropylmalate <=> alpha-Isopropylmalate (R10170, EC 4.2.1.33). Catalysed by 3-isopropylmalate/(R)-2-methylmalate dehydratase large subunit: leuC; 3-isopropylmalate/(R)-2-methylmalate dehydratase small subunit: leuD.
(2R,3S)-3-Isopropylmalate => 4-Methyl-2-oxopentanoate. (2R,3S)-3-Isopropylmalate + NAD+ <=> 4-Methyl-2-oxopentanoate + CO2 + NADH + H+ (R10052, EC 1.1.1.85). Catalysed by 3-isopropylmalate dehydrogenase: leuB.
L-Aspartate => L-Asparagine. ATP + L-Aspartate + L-Glutamine + H2O <=> AMP + Diphosphate + L-Asparagine + L-Glutamate (R00578, EC 6.3.5.4). Catalysed by asparagine synthase (glutamine-hydrolysing): L0M14_01355, L0M14_03570, asnB (L0M14_20180), asnB (L0M14_21630).
L-Glutamate => L-Glutamine. ATP + L-Glutamate + Ammonia <=> ADP + Orthophosphate + L-Glutamine (R00253, EC 6.3.1.2). Catalysed by glutamine synthetase: glnA (L0M14_05055), glnA (L0M14_13480).
L-Glutamine => L-Glutamate. 2 L-Glutamate + NADP+ <=> L-Glutamine + 2-Oxoglutarate + NADPH + H+ (R00114, EC 1.4.1.13). Catalysed by glutamate synthase (NADPH) large chain: L0M14_24805; glutamate synthase (NADPH) small chain: L0M14_02995.
Glycine <=> L-Serine. 5,10-Methylenetetrahydrofolate + Glycine + H2O <=> Tetrahydrofolate + L-Serine (R00945, EC 2.1.2.1). Catalysed by glycine hydroxymethyltransferase: L0M14_27790.
(S)-1-Pyrroline-5-carboxylate => L-Proline. L-Proline + NAD+ <=> (S)-1-Pyrroline-5-carboxylate + NADH + H+ (R01248, EC 1.5.1.2). Catalysed by pyrroline-5-carboxylate reductase: proC.
O-Phospho-L-serine => L-Cysteine. O-Phospho-L-serine + Hydrogen sulfide <=> L-Cysteine + Orthophosphate (R07274, EC 2.5.1.47). Catalysed by cysteine synthase: cysK.
L-Histidinol => L-Histidine. L-Histidinol + 2 NAD+ + H2O <=> L-Histidine + 2 NADH + 2 H+ (R01158, EC 1.1.1.23). Catalysed by histidinol dehydrogenase: hisD.
L-Leucine <=> 4-Methyl-2-oxopentanoate. L-Leucine + 2-Oxoglutarate <=> 4-Methyl-2-oxopentanoate + L-Glutamate (R01090, EC 2.6.1.42). Catalysed by branched-chain amino acid aminotransferase: L0M14_25800.

Modules complete in this genome:
Valine/isoleucine biosynthesis, pyruvate => valine / 2-oxobutanoate => isoleucine (M00019)
Cysteine biosynthesis, serine => cysteine (M00021)
Tryptophan biosynthesis, chorismate => tryptophan (M00023)
Histidine biosynthesis, PRPP => histidine (M00026)
Ornithine biosynthesis, glutamate => ornithine (M00028)
PRPP biosynthesis, ribose-5P => PRPP (M00005)
Pentose phosphate pathway, non-oxidative phase, fructose-6P => ribose-5P (M00007)
Proline biosynthesis, glutamate => proline (M00015)
Leucine biosynthesis, 2-oxoisovalerate => 2-oxoisocaproate (M00432)
